One subsystem of ecModel (SysBioChalmers/EnzymeConstrained_humanModels), a genome-scale metabolic model of Homo sapiens: 13 reactions and 9 genes.

- 4(R),8-dimethyl-nonanoyl-CoA [mitochondria] + FAD [mitochondria] + 1.4468e-05 prot_P11310 [extracellular] → 4(R),8-dimethyl-trans-2-nonenoyl-CoA [mitochondria] + FADH2 [mitochondria]. (No1), encoded by ACADM.
- 4(R),8-dimethyl-trans-2-nonenoyl-CoA [mitochondria] + H2O [mitochondria] + 4.9017e-08 prot_P30084 [extracellular] + 4.9017e-08 prot_P40939 [extracellular] + 4.9017e-08 prot_Q08426 [extracellular] → 3(S)-hydroxy-4(R),8-dimethyl-nonanoyl-CoA [mitochondria]. (No1), encoded by HADHA and EHHADH and ECHS1.
- 3(S)-hydroxy-4(R),8-dimethyl-nonanoyl-CoA [mitochondria] + NAD+ [mitochondria] + 1.5288e-07 prot_P40939 [extracellular] + 1.5288e-07 prot_Q16836 [extracellular] + 1.5288e-07 prot_Q99714 [extracellular] → 3-oxo-4(R),8-dimethyl-nonanoyl-CoA [mitochondria] + H+ [mitochondria] + NADH [mitochondria]. (No1), encoded by HSD17B10 and HADHA and HADH.
- 3-oxo-4(R),8-dimethyl-nonanoyl-CoA [mitochondria] + CoA [mitochondria] + 1.8769e-05 prot_P40939 [extracellular] + 1.8769e-05 prot_P42765 [extracellular] + 1.8769e-05 prot_P55084 [extracellular] → 2(R),6-dimethyl-heptanoyl-CoA [mitochondria] + acetyl-CoA [mitochondria]. (No1), encoded by HADHA and HADHB and ACAA2.
- 2(R),6-dimethyl-heptanoyl-CoA [mitochondria] + 4.5612e-06 prot_Q9UHK6 [extracellular] → 2(S),6-dimethyl-heptanoyl-CoA [mitochondria]. (No1), encoded by AMACR.
- 2(S),6-dimethyl-heptanoyl-CoA [mitochondria] + FAD [mitochondria] + 1.4468e-05 prot_P11310 [extracellular] → 2,6-dimethyl-trans-2-heptenoyl-CoA [mitochondria] + FADH2 [mitochondria]. (No1), encoded by ACADM.
- 2,6-dimethyl-trans-2-heptenoyl-CoA [mitochondria] + H2O [mitochondria] + 4.9017e-08 prot_P30084 [extracellular] + 4.9017e-08 prot_P40939 [extracellular] + 4.9017e-08 prot_Q08426 [extracellular] → 3(S)-hydroxy-2(S),6-dimethyl-heptanoyl-CoA [mitochondria]. (No1), encoded by HADHA and EHHADH and ECHS1.
- 3(S)-hydroxy-2(S),6-dimethyl-heptanoyl-CoA [mitochondria] + NAD+ [mitochondria] + 1.5288e-07 prot_P40939 [extracellular] + 1.5288e-07 prot_Q16836 [extracellular] + 1.5288e-07 prot_Q99714 [extracellular] → 3-oxo-(2S)-methylisocapryloyl-CoA [mitochondria] + H+ [mitochondria] + NADH [mitochondria]. (No1), encoded by HSD17B10 and HADHA and HADH.
- 3-oxo-(2S)-methylisocapryloyl-CoA [mitochondria] + CoA [mitochondria] + 1.8769e-05 prot_P40939 [extracellular] + 1.8769e-05 prot_P42765 [extracellular] + 1.8769e-05 prot_P55084 [extracellular] → 4-methyl-pentanoyl-CoA [mitochondria] + propanoyl-CoA [mitochondria]. (No1), encoded by HADHA and HADHB and ACAA2.
- 4-methyl-pentanoyl-CoA [mitochondria] + FAD [mitochondria] + 1.4468e-05 prot_P11310 [extracellular] → 4-methyl-trans-2-pentenoyl-CoA [mitochondria] + FADH2 [mitochondria]. (No1), encoded by ACADM.
- 4-methyl-trans-2-pentenoyl-CoA [mitochondria] + H2O [mitochondria] + 4.9017e-08 prot_P30084 [extracellular] + 4.9017e-08 prot_P40939 [extracellular] + 4.9017e-08 prot_Q08426 [extracellular] → 3(S)-hydroxy-4-methyl-pentanoyl-CoA [mitochondria]. (No1), encoded by HADHA and EHHADH and ECHS1.
- 3(S)-hydroxy-4-methyl-pentanoyl-CoA [mitochondria] + NAD+ [mitochondria] + 1.5288e-07 prot_P40939 [extracellular] + 1.5288e-07 prot_Q16836 [extracellular] + 1.5288e-07 prot_Q99714 [extracellular] → 3-oxo-4-methyl-pentanoyl-CoA [mitochondria] + H+ [mitochondria] + NADH [mitochondria]. (No1), encoded by HSD17B10 and HADHA and HADH.
- 3-oxo-4-methyl-pentanoyl-CoA [mitochondria] + CoA [mitochondria] + 1.8769e-05 prot_P40939 [extracellular] + 1.8769e-05 prot_P42765 [extracellular] + 1.8769e-05 prot_P55084 [extracellular] → acetyl-CoA [mitochondria] + isobutyryl-CoA [mitochondria]. (No1), encoded by HADHA and HADHB and ACAA2.

Subsystem: Beta oxidation of branched-chain fatty acids (mitochondrial)